Pathway: Mannose type O-glycan biosynthesis - Corynebacterium pseudotuberculosis 48252
KEGG pathway cpse00515
Organism: Corynebacterium pseudotuberculosis 48252 (Prokaryotes > Bacteria > Actinomycetota > Corynebacterium)
Genes are placed on KEGG's reference pathway by orthology. The organism may not use every step.
Class: Metabolism > Glycan biosynthesis and metabolism

[Reactions]
  Dolichyl phosphate D-mannose + [Protein]-L-serine => (Man)1 (Ser/Thr)1. Dolichyl phosphate D-mannose + [Protein]-L-serine <=> Dolichyl phosphate + G13027 (R07620, EC 2.4.1.109). Catalysed by dolichyl-phosphate-mannose-protein mannosyltransferase: CPTA_01224.
